ModelinRefCondition_dgdg183_6_9_12_c (bgoli/cbmpy-dev): Lipopolysaccharide Biosynthesis / Recycling
Organism: an organism or community that the file does not name
5 reactions.
The model file names no subsystems; reactions are grouped by the subsystem or pathway that their identifiers have in BiGG, VMH, KEGG or MetaCyc, so a group may be only a fragment of its pathway.

1. UDP-N-acetylglucosamine acyltransferase (UAGAAT), EC 2.3.1.129
   (R)-3-Hydroxytetradecanoyl-[acyl-carrier protein] + UDP-N-acetyl-D-glucosamine <-> acyl carrier protein + UDP-3-O-(3-hydroxytetradecanoyl)-N-acetylglucosamine  (cytosol)

2. UDP-3-O-acetylglucosamine deacetylase (UHGADA), EC 3.5.1.108
   H2O + UDP-3-O-(3-hydroxytetradecanoyl)-N-acetylglucosamine -> Acetate + UDP-3-O-(3-hydroxytetradecanoyl)-D-glucosamine  (cytosol)

3. UDP-3-O-(3-hydroxymyristoyl)glucosamine acyltransferase (U23GAAT), EC 2.3.1.191
   (R)-3-Hydroxytetradecanoyl-[acyl-carrier protein] + UDP-3-O-(3-hydroxytetradecanoyl)-D-glucosamine -> H+ + acyl carrier protein + UDP-2,3-bis(3-hydroxytetradecanoyl)glucosamine  (cytosol)

4. UDP-sugar hydrolase (USHD), EC 3.6.1.54
   H2O + UDP-2,3-bis(3-hydroxytetradecanoyl)glucosamine -> 2 H+ + 2,3-Bis(3-hydroxytetradecanoyl)-beta-D-glucosaminyl 1-phosphate + UMP  (cytosol)

5. Lipid A disaccaride synthase (LPADSS), EC 2.4.1.182
   2,3-Bis(3-hydroxytetradecanoyl)-beta-D-glucosaminyl 1-phosphate + UDP-2,3-bis(3-hydroxytetradecanoyl)glucosamine -> H+ + UDP + Lipid A Disaccharide  (cytosol)